A KEGG organism pathway
Organism: Chelonia mydas (green sea turtle) (Eukaryotes > Animals > Reptiles > Testudines)
Derived from the reference map by orthology, which does not show that the pathway is active here.

[Reaction sequence 1]
1. Glycerone phosphate <=> D-Glyceraldehyde 3-phosphate. D-Glyceraldehyde 3-phosphate <=> Glycerone phosphate (R01015, EC 5.3.1.1). Catalysed by triosephosphate isomerase (TIM): TPI1 (102931266).
2. D-Glyceraldehyde 3-phosphate <=> 3-Phospho-D-glyceroyl phosphate. D-Glyceraldehyde 3-phosphate + Orthophosphate + NAD+ <=> 3-Phospho-D-glyceroyl phosphate + NADH + H+ (R01061, EC 1.2.1.12). Catalysed by glyceraldehyde 3-phosphate dehydrogenase (phosphorylating): GAPDH (102944676).
3. 3-Phospho-D-glyceroyl phosphate <=> 3-Phospho-D-glycerate. ATP + 3-Phospho-D-glycerate <=> ADP + 3-Phospho-D-glyceroyl phosphate (R01512, EC 2.7.2.3). Catalysed by phosphoglycerate kinase: PGK1 (102945865).
4. 3-Phospho-D-glycerate <=> 2-Phospho-D-glycerate. 2-Phospho-D-glycerate <=> 3-Phospho-D-glycerate (R01518, EC 5.4.2.11). Catalysed by 2,3-bisphosphoglycerate-dependent phosphoglycerate mutase: 102935401, PGAM1 (102944104).
5. 2-Phospho-D-glycerate <=> Phosphoenolpyruvate. 2-Phospho-D-glycerate <=> Phosphoenolpyruvate + H2O (R00658, EC 4.2.1.11). Catalysed by enolase 1/2/3: ENO2 (102931716), ENO1 (102943381), ENO3 (102947670); enolase 4: ENO4 (102947294).
6. Phosphoenolpyruvate => Pyruvate. ATP + Pyruvate <=> ADP + Phosphoenolpyruvate (R00200, EC 2.7.1.40). Catalysed by pyruvate kinase: PKM (102941389); pyruvate kinase isozymes R/L: PKLR (102942996).

[Reaction sequence 2]
1. Ammonia => Carbamoyl phosphate. 2 ATP + Ammonia + CO2 + H2O <=> 2 ADP + Orthophosphate + Carbamoyl phosphate (R00149, EC 6.3.4.16). Catalysed by carbamoyl-phosphate synthase (ammonia): CPS1 (102943091).
2. Carbamoyl phosphate + L-Ornithine => L-Citrulline. Carbamoyl phosphate + L-Ornithine <=> Orthophosphate + L-Citrulline (R01398, EC 2.1.3.3). Catalysed by ornithine carbamoyltransferase: OTC (102932751).
3. L-Citrulline + L-Aspartate => N-(L-Arginino)succinate. ATP + L-Citrulline + L-Aspartate <=> AMP + Diphosphate + N-(L-Arginino)succinate (R01954, EC 6.3.4.5). Catalysed by argininosuccinate synthase: ASS1 (102944965).
4. N-(L-Arginino)succinate => L-Arginine + Fumarate. N-(L-Arginino)succinate <=> Fumarate + L-Arginine (R01086, EC 4.3.2.1). Catalysed by argininosuccinate lyase: ASL (102940145).
5. L-Arginine => L-Ornithine + Urea. L-Arginine + H2O <=> L-Ornithine + Urea (R00551, EC 3.5.3.1). Catalysed by arginase: ARG1 (102942751), ARG2 (119566422).

[Reaction sequence 3]
1. D-Fructose 6-phosphate + D-Glyceraldehyde 3-phosphate <=> D-Erythrose 4-phosphate + D-Xylulose 5-phosphate (R01067, EC 2.2.1.1). Catalysed by transketolase: TKT (102934873), 102940714.
2. D-Erythrose 4-phosphate + D-Fructose 6-phosphate <=> Sedoheptulose 7-phosphate + D-Glyceraldehyde 3-phosphate. Sedoheptulose 7-phosphate + D-Glyceraldehyde 3-phosphate <=> D-Erythrose 4-phosphate + D-Fructose 6-phosphate (R08575, EC 2.2.1.2). Catalysed by transaldolase: TALDO1 (102932209).
3. Sedoheptulose 7-phosphate + D-Glyceraldehyde 3-phosphate <=> D-Ribose 5-phosphate + D-Xylulose 5-phosphate (R01641, EC 2.2.1.1). Catalysed by transketolase: TKT, 102940714.
4. D-Xylulose 5-phosphate <=> D-Ribulose 5-phosphate. D-Ribulose 5-phosphate <=> D-Xylulose 5-phosphate (R01529, EC 5.1.3.1). Catalysed by ribulose-phosphate 3-epimerase: RPE (102941227).
5. D-Ribulose 5-phosphate <=> D-Ribose 5-phosphate. D-Ribose 5-phosphate <=> D-Ribulose 5-phosphate (R01056, EC 5.3.1.6). Catalysed by ribose 5-phosphate isomerase A: RPIA (102935110).

[Reaction sequence 4]
1. Oxaloacetate + Acetyl-CoA => Citrate. Citrate + CoA <=> Acetyl-CoA + H2O + Oxaloacetate (R00351, EC 2.3.3.1). Catalysed by citrate synthase: CS (102946342).
2. Citrate => Isocitrate. Citrate <=> cis-Aconitate + H2O (R01325, EC 4.2.1.3). Catalysed by aconitate hydratase: ACO1 (102936294), ACO2 (102945765). Then: Isocitrate <=> cis-Aconitate + H2O (R01900, EC 4.2.1.3). Catalysed by aconitate hydratase: ACO1, ACO2. Alternatively: Citrate <=> Isocitrate (R01324, EC 4.2.1.3). Catalysed by aconitate hydratase: ACO1, ACO2.
3. Isocitrate => 2-Oxoglutarate. Isocitrate + NADP+ <=> Oxalosuccinate + NADPH + H+ (R01899, EC 1.1.1.42). Catalysed by isocitrate dehydrogenase: IDH2 (102933036), IDH1 (102943012). Then: Oxalosuccinate <=> 2-Oxoglutarate + CO2 (R00268, EC 1.1.1.42). Catalysed by isocitrate dehydrogenase: IDH2, IDH1. Alternatively: Isocitrate + NADP+ <=> 2-Oxoglutarate + CO2 + NADPH + H+ (R00267, EC 1.1.1.42). Catalysed by isocitrate dehydrogenase: IDH2, IDH1. Alternatively: Isocitrate + NAD+ <=> 2-Oxoglutarate + CO2 + NADH + H+ (R00709, EC 1.1.1.41). Catalysed by isocitrate dehydrogenase (NAD+): IDH3A (102946721), IDH3B (119566162).

[Reaction sequence 5]
1. 3-Phospho-D-glycerate <=> 3-Phosphonooxypyruvate. 3-Phospho-D-glycerate + NAD+ <=> 3-Phosphonooxypyruvate + NADH + H+ (R01513, EC 1.1.1.95). Catalysed by D-3-phosphoglycerate dehydrogenase / 2-oxoglutarate reductase: PHGDH (102932144).
2. 3-Phosphonooxypyruvate <=> O-Phospho-L-serine. O-Phospho-L-serine + 2-Oxoglutarate <=> 3-Phosphonooxypyruvate + L-Glutamate (R04173, EC 2.6.1.52). Catalysed by phosphoserine aminotransferase: PSAT1 (102941057).
3. O-Phospho-L-serine => L-Serine. O-Phospho-L-serine + H2O <=> L-Serine + Orthophosphate (R00582, EC 3.1.3.3). Catalysed by phosphoserine phosphatase: PSPH (102930618).

[Reaction sequence 6]
1. L-Glutamate => L-Glutamyl 5-phosphate. ATP + L-Glutamate <=> ADP + L-Glutamyl 5-phosphate (R00239, EC 2.7.2.11). Catalysed by delta-1-pyrroline-5-carboxylate synthetase: ALDH18A1 (102938224).
2. L-Glutamyl 5-phosphate => L-Glutamate 5-semialdehyde. L-Glutamate 5-semialdehyde + Orthophosphate + NADP+ <=> L-Glutamyl 5-phosphate + NADPH + H+ (R03313, EC 1.2.1.41). Catalysed by delta-1-pyrroline-5-carboxylate synthetase: ALDH18A1.
3. L-Glutamate 5-semialdehyde => (S)-1-Pyrroline-5-carboxylate. L-Glutamate 5-semialdehyde <=> (S)-1-Pyrroline-5-carboxylate + H2O (R03314). Non-enzymatic.
4. (S)-1-Pyrroline-5-carboxylate => L-Proline. L-Proline + NADP+ <=> (S)-1-Pyrroline-5-carboxylate + NADPH + H+ (R01251, EC 1.5.1.2). Catalysed by pyrroline-5-carboxylate reductase: PYCR1 (102932522), PYCR3 (102943347).

[Reaction sequence 7]
1. L-Serine + L-Homocysteine => L-Cystathionine. L-Serine + L-Homocysteine <=> L-Cystathionine + H2O (R01290, EC 4.2.1.22). Catalysed by cystathionine beta-synthase: 102931998, 102932224.
2. L-Cystathionine => L-Cysteine. L-Cystathionine + H2O <=> L-Cysteine + Ammonia + 2-Oxobutanoate (R01001, EC 4.4.1.1). Catalysed by cystathionine gamma-lyase: CTH (102930648).

[Further reactions]
  3-Methyl-2-oxobutanoic acid <=> L-Valine. L-Valine + 2-Oxoglutarate <=> 3-Methyl-2-oxobutanoic acid + L-Glutamate (R01214, EC 2.6.1.42). Catalysed by branched-chain amino acid aminotransferase: BCAT1 (102938368), BCAT2 (119564949).
  (S)-3-Methyl-2-oxopentanoic acid <=> L-Isoleucine. L-Isoleucine + 2-Oxoglutarate <=> (S)-3-Methyl-2-oxopentanoic acid + L-Glutamate (R02199, EC 2.6.1.42). Catalysed by branched-chain amino acid aminotransferase: BCAT1, BCAT2.
  L-Homocysteine => L-Methionine. 5-Methyltetrahydrofolate + L-Homocysteine <=> Tetrahydrofolate + L-Methionine (R00946, EC 2.1.1.13). Catalysed by 5-methyltetrahydrofolate--homocysteine methyltransferase: MTR (102931264).
  L-Glutamate => N-Acetyl-L-glutamate. Acetyl-CoA + L-Glutamate <=> CoA + N-Acetyl-L-glutamate (R00259, EC 2.3.1.1). Catalysed by N-acetylglutamate synthase: NAGS (102933799).
  L-Threonine => 2-Oxobutanoate. L-Threonine <=> 2-Oxobutanoate + Ammonia (R00996, EC 4.3.1.19). Catalysed by threonine dehydratase: 119566860; L-serine/L-threonine ammonia-lyase: 102939692, 102939904.
  L-Methionine => S-Adenosyl-L-methionine. Orthophosphate + Diphosphate + S-Adenosyl-L-methionine <=> ATP + L-Methionine + H2O (R00177, EC 2.5.1.6). Catalysed by S-adenosylmethionine synthetase: MAT2B (102933463), MAT1A (102939388), MAT2A (102947788).
  N-Acetylornithine => L-Ornithine. N-Acetylornithine + H2O <=> Acetate + L-Ornithine (R00669, EC 3.5.1.14). Catalysed by aminoacylase: ACY1 (102938259).
  D-Fructose 6-phosphate <=> D-Fructose 1,6-bisphosphate. ATP + D-Fructose 6-phosphate <=> ADP + D-Fructose 1,6-bisphosphate (R00756, EC 2.7.1.11). Catalysed by 6-phosphofructokinase 1: PFKM (102932732), PFKL (102940798), PFKP (102941241).
  D-Fructose 1,6-bisphosphate <=> D-Glyceraldehyde 3-phosphate. D-Fructose 1,6-bisphosphate <=> Glycerone phosphate + D-Glyceraldehyde 3-phosphate (R01068, EC 4.1.2.13). Catalysed by fructose-bisphosphate aldolase, class I: ALDOA (102934151), 102939745, 119566593, ALDOC (122461311).
  Phenylpyruvate => L-Phenylalanine. L-Phenylalanine + 2-Oxoglutarate <=> Phenylpyruvate + L-Glutamate (R00694, EC 2.6.1.1). Catalysed by aspartate aminotransferase, cytoplasmic: GOT1L1 (102930536), GOT1 (102946627); aspartate aminotransferase, mitochondrial: GOT2 (102940546).
  3-(4-Hydroxyphenyl)pyruvate => L-Tyrosine. L-Tyrosine + 2-Oxoglutarate <=> 3-(4-Hydroxyphenyl)pyruvate + L-Glutamate (R00734, EC 2.6.1.1). Catalysed by aspartate aminotransferase, cytoplasmic: GOT1L1, GOT1; aspartate aminotransferase, mitochondrial: GOT2.
  D-Ribose 5-phosphate => 5-Phospho-alpha-D-ribose 1-diphosphate. ATP + D-Ribose 5-phosphate <=> AMP + 5-Phospho-alpha-D-ribose 1-diphosphate (R01049, EC 2.7.6.1). Catalysed by ribose-phosphate pyrophosphokinase: PRPS2 (102935977), PRPS1 (102947018).
  Pyruvate => Oxaloacetate. ATP + Pyruvate + HCO3- <=> ADP + Orthophosphate + Oxaloacetate (R00344, EC 6.4.1.1). Catalysed by pyruvate carboxylase: PC (102946162).
  L-Aspartate <=> Oxaloacetate. L-Aspartate + 2-Oxoglutarate <=> Oxaloacetate + L-Glutamate (R00355, EC 2.6.1.1). Catalysed by aspartate aminotransferase, cytoplasmic: GOT1L1, GOT1; aspartate aminotransferase, mitochondrial: GOT2.
  L-Aspartate => L-Asparagine. ATP + L-Aspartate + L-Glutamine + H2O <=> AMP + Diphosphate + L-Asparagine + L-Glutamate (R00578, EC 6.3.5.4). Catalysed by asparagine synthase (glutamine-hydrolysing): ASNS (102946861).
  L-Glutamate => L-Glutamine. ATP + L-Glutamate + Ammonia <=> ADP + Orthophosphate + L-Glutamine (R00253, EC 6.3.1.2). Catalysed by glutamine synthetase: 102933212, GLUL (102945184).
  L-Threonine <=> Glycine. L-Threonine <=> Glycine + Acetaldehyde (R00751, EC 4.1.2.48). Catalysed by threonine aldolase: 102931023.
  Glycine <=> L-Serine. 5,10-Methylenetetrahydrofolate + Glycine + H2O <=> Tetrahydrofolate + L-Serine (R00945, EC 2.1.2.1). Catalysed by glycine hydroxymethyltransferase: SHMT1 (102942517), SHMT2 (114021057).
  L-Serine => Pyruvate. L-Serine <=> Pyruvate + Ammonia (R00220, EC 4.3.1.17, 4.3.1.19). Catalysed by threonine dehydratase: 119566860; L-serine/L-threonine ammonia-lyase: 102939692, 102939904.
  2-Oxoglutarate <=> L-Glutamate. L-Alanine + 2-Oxoglutarate <=> Pyruvate + L-Glutamate (R00258, EC 2.6.1.2). Catalysed by alanine transaminase: 102942679, GPT2 (102943990), 119565535, 119565593, 119565594.
  (S)-1-Pyrroline-5-carboxylate => L-Proline. L-Proline + NAD+ <=> (S)-1-Pyrroline-5-carboxylate + NADH + H+ (R01248, EC 1.5.1.2). Catalysed by pyrroline-5-carboxylate reductase: PYCR1, PYCR3.
  L-Phenylalanine => L-Tyrosine. Tetrahydrobiopterin + L-Phenylalanine + Oxygen <=> Dihydrobiopterin + L-Tyrosine + H2O (R01795, EC 1.14.16.1). Catalysed by phenylalanine-4-hydroxylase: PAH (102941454).
  L-Leucine <=> 4-Methyl-2-oxopentanoate. L-Leucine + 2-Oxoglutarate <=> 4-Methyl-2-oxopentanoate + L-Glutamate (R01090, EC 2.6.1.42). Catalysed by branched-chain amino acid aminotransferase: BCAT1, BCAT2.

Name of this pathway: Biosynthesis of amino acids - Chelonia mydas (green sea turtle)
KEGG pathway cmy01230
Class: Pathway map

This map presents a modular architecture of the biosynthesis pathways of twenty amino acids, which may be viewed as consisting of the core part and its extensions. The core part is the KEGG module for conversion of three-carbon compounds from glyceraldehyde-3P to pyruvate, together with the pathways around serine and glycine. This KEGG module is the most conserved one in the KEGG MODULE database and is found in almost all the completely sequenced genomes. The extensions are the pathways containing the reaction modules RM001, RM033, RM032, and RM002 for biosynthesis of branched-chain amino acids (left) and basic amino acids (bottom), and the pathways for biosynthesis of histidine and aromatic amino acids (top right). It is interesting to note that the so-called essential amino acids that cannot be synthesized in human and other organisms generally appear in these extensions. Furthermore, the bottom extension of basic amino acids appears to be most divergent containing multiple pathways for lysine biosynthesis and multiple gene sets for arginine biosynthesis.

[Modules complete in this genome]
  Serine biosynthesis, glycerate-3P => serine (M00020)
  Urea cycle (M00029)
  Cysteine biosynthesis, homocysteine + serine => cysteine (M00338)
  Citrate cycle, first carbon oxidation, oxaloacetate => 2-oxoglutarate (M00010)
  Glycolysis, core module involving three-carbon compounds (M00002)
  PRPP biosynthesis, ribose-5P => PRPP (M00005)
  Pentose phosphate pathway, non-oxidative phase, fructose-6P => ribose-5P (M00007)
  Proline biosynthesis, glutamate => proline (M00015)
  Arginine biosynthesis, ornithine => arginine (M00844)
